One subsystem of Fluoroquinolone-degrading microbial community (Dengtongchu/Community_gsmm), a genome-scale metabolic model of an organism or community that the file does not name: 5 reactions and 3 genes.
The model file names no subsystems; reactions are grouped by the subsystem or pathway that their identifiers have in BiGG, VMH, KEGG or MetaCyc, so a group may be only a fragment of its pathway.

reaction | equation | compartment | EC | gene rule | PMID
2 aminoethylphosphonate pyruvate transaminase | 2-Aminoethylphosphonate + Pyruvate => Phosphonoacetaldehyde + L-Alanine + H+ | cytosol | 2.6.1.37 | G_MEX5218166_1 [MEX5218166_1_Nitrospira_sp__isolate_NOB03] | -
2 aminoethylphosphonate pyruvate transaminase | 2-Aminoethylphosphonate + Pyruvate => Phosphonoacetaldehyde + L-Alanine + H+ | cytosol | 2.6.1.37 | G_MEX5214813_1 [MEX5214813_1_Nitrospiraceae_bacterium_isolate_NOB01] | -
Phosphonoacetaldehyde hydrolase | Phosphonoacetaldehyde + H2O => Acetaldehyde + Phosphate | cytosol | 3.11.1.1 | - | -
2 aminoethylphosphonate pyruvate transaminase | 2-Aminoethylphosphonate + Pyruvate => Phosphonoacetaldehyde + L-Alanine + H+ | cytosol | 2.6.1.37 | G_MEX5282652_1 [MEX5282652_1_Nitrospiraceae_bacterium_isolate_NOB02] | -
Phosphonoacetaldehyde hydrolase | Phosphonoacetaldehyde + H2O => Acetaldehyde + Phosphate | cytosol | 3.11.1.1 | - | -

Subsystem: Phosphonate and phosphinate metabolism